Gut microbiome atlas model msp_0493: Fructose and mannose metabolism
Organism: [Eubacterium] sp. CAG:603 & sp.  2789STDY5608818 (metagenomic species pangenome msp_0493)
7 reactions.
The model file names no subsystems; reactions are grouped by the subsystem or pathway that their identifiers have in BiGG, VMH, KEGG or MetaCyc, so a group may be only a fragment of its pathway.

reaction | equation | compartment | EC | gene rule | PMID
D-Glucitol:NAD+ 2-oxidoreductase | NAD + Sorbitol <-> NADH + H+ + D-Fructose | cytosol | 1.1.1.14, 1.1.1.15 | - | -
Protein-N(pai)-phosphohistidine:sugar N(pai)-phosphotransferase | H+ + D-Fructose + Protein N-pros-phosphohistidine -> D-fructose-1-phosphate + Protein histidine | cytosol | 2.7.1.69 | - | -
ATP:D-fructose-1-phosphate 6-phosphotransferase | ATP + D-fructose-1-phosphate -> ADP + D-fructose-1,6-bisphosphate | cytosol | 2.7.1.56 | - | -
D-Fructose 1-phosphate D-glyceraldehyde-3-phosphate-lyase | D-fructose-1-phosphate -> Glycerone-phosphate + D-Glyceraldehyde | cytosol | 4.1.2.13 | - | -
D-sorbitol-6-phosphate:NAD 2-oxidoreductase | NAD + Sorbitol 6-phosphate <-> NADH + H+ + D-fructose-6-phosphate | cytosol | 1.1.1.140 | - | -
GDP-L-fucose:NADP+ 4-oxidoreductase (3,5-epimerizing) | NADPH + H+ + GDP-4-dehydro-D-rhamnose -> NADP + GDP-L-fucose | cytosol | 1.1.1.271 | - | -
Protein-N(pai)-phosphohistidine:sugar N(pai)-phosphotransferase | H+ + D-Mannose + Protein N-pros-phosphohistidine -> D-mannose-6-phosphate + Protein histidine | cytosol | 2.7.1.69 | - | -